Path2Models BMID000000141386: Fatty acid elongation
Organism: Sulfolobus tokodaii (strain DSM 16993 / JCM 10545 / NBRC 100140 / 7)
7 reactions and 9 genes.
The model assigns no subsystems; reactions are grouped by the KEGG pathway of their KEGG reaction, so a group may be only a fragment of its pathway. Arrows are two-way because the pipeline did not curate directions.

- CoA + 3-oxohexanoyl-CoA <-> acetyl-CoA(4-) + butanoyl-CoA in the intracellular. butanoyl-CoA:acetyl-CoA C-butanoyltransferase (EC 2.3.1.155, 2.3.1.16, 2.3.1.9), encoded by STK_RS00420 [ST0079] or STK_RS02940 [ST0514] or STK_RS10070 [ST1799] or STK_RS10075 [ST1800] or STK_RS13310 [ST2418] or STK_RS00505 [ST0096] or STK_RS07570 [ST1350]. KEGG R01177.
- CoA + 3-oxooctanoyl-CoA <-> acetyl-CoA(4-) + hexanoyl-CoA in the intracellular. Hexanoyl-CoA:acetyl-CoA C-acyltransferase (EC 2.3.1.155, 2.3.1.16, 2.3.1.9), encoded by STK_RS00505 [ST0096] or STK_RS07570 [ST1350]. KEGG R04747.
- CoA + 3-oxodecanoyl-CoA <-> acetyl-CoA(4-) + octanoyl-CoA(4-) in the intracellular. Octanoyl-CoA:acetyl-CoA C-acyltransferase (EC 2.3.1.155, 2.3.1.16, 2.3.1.9), encoded by STK_RS00505 [ST0096] or STK_RS07570 [ST1350]. KEGG R03778.
- CoA + 3-oxolauroyl-CoA <-> acetyl-CoA(4-) + decanoyl-CoA in the intracellular. Decanoyl-CoA:acetyl-CoA C-acyltransferase (EC 2.3.1.155, 2.3.1.16, 2.3.1.9), encoded by STK_RS00505 [ST0096] or STK_RS07570 [ST1350]. KEGG R04742.
- CoA + 3-oxotetradecanoyl-CoA <-> acetyl-CoA(4-) + lauroyl-CoA(4-) in the intracellular. Lauroyl-CoA:acetyl-CoA C-acyltransferase (EC 2.3.1.155, 2.3.1.16, 2.3.1.9), encoded by STK_RS00505 [ST0096] or STK_RS07570 [ST1350]. KEGG R03858.
- CoA + 3-oxopalmitoyl-CoA(4-) <-> acetyl-CoA(4-) + myristoyl-CoA(4-) in the intracellular. myristoyl-CoA:acetylCoA C-myristoyltransferase (EC 2.3.1.155, 2.3.1.16, 2.3.1.9), encoded by STK_RS00505 [ST0096] or STK_RS07570 [ST1350]. KEGG R03991.
- H2O + palmitoyl-CoA <-> H(+) + palmitate + CoA in the intracellular. Palmitoyl-CoA hydrolase (EC 3.1.2.2, 3.1.2.22), encoded by STK_RS06155 [ST1112] or STK_RS07795 [ST1388]. KEGG R01274.